pentose phosphate pathway (non-oxidative branch) II in an organism or community that the file does not name
Subsystem of SRR22360839_bin.14 (ParkinsonLab/Chicken_microbiome), a genome-scale metabolic model of an organism or community that the file does not name. It holds 9 reactions and 1 gene.

1. D-Fructose 6-phosphate:D-glyceraldehyde-3-phosphate glycolaldehyde transferase (rxn00785_c0), EC 2.2.1.1
   D-fructose-6-phosphate + Glyceraldehyde3-phosphate <=> D-Xylulose5-phosphate + D-Erythrose4-phosphate  (cytosol)
   Genes: k141_7803_2260_299

2. Sedoheptulose-7-phosphate:D-glyceraldehyde-3-phosphate glycolaldehyde transferase (rxn01200_c0), EC 2.2.1.1
   Glyceraldehyde3-phosphate + Sedoheptulose7-phosphate <=> ribose-5-phosphate + D-Xylulose5-phosphate  (cytosol)
   Genes: k141_7803_2260_299

3. sedoheptulose-7-phosphate:D-glyceraldehyde-3-phosphate glycolaldehydetransferase (rxn04443_c0), EC 2.2.1.1
   ribose-5-phosphate + Aminofructose 6-phosphate <=> Sedoheptulose7-phosphate + Iminoerythrose 4-phosphate  (cytosol)
   Genes: k141_7803_2260_299

4. D-Sedoheptulose-7-phosphate:thiamin diphosphate glycolaldehydetransferase (rxn04678_c0), EC 2.2.1.1
   Sedoheptulose7-phosphate + TPP <=> ribose-5-phosphate + 2-(1,2-Dihydroxyethyl)-TPP  (cytosol)
   Genes: k141_7803_2260_299

5. D-xylulose-5-phosphate:thiamin diphosphate glycolaldehydetransferase (rxn04676_c0), EC 2.2.1.1
   D-Xylulose5-phosphate + TPP <=> Glyceraldehyde3-phosphate + 2-(1,2-Dihydroxyethyl)-TPP  (cytosol)
   Genes: k141_7803_2260_299

6. Sedoheptulose-7-phosphate:D-glyceraldehyde-3-phosphate glycolaldehyde transferase (rxn15228_c0), EC 2.2.1.1
   Glyceraldehyde3-phosphate + Sedoheptulose7-phosphate <=> D-Xylulose5-phosphate + alpha-D-Ribose 5-phosphate  (cytosol)
   Genes: k141_7803_2260_299

7. beta-D-Fructose 6-phosphate:D-glyceraldehyde-3-phosphate glycolaldehyde transferase (rxn15271_c0), EC 2.2.1.1
   Glyceraldehyde3-phosphate + 6-O-phosphonato-beta-D-fructofuranose <=> D-Xylulose5-phosphate + D-Erythrose4-phosphate  (cytosol)
   Genes: k141_7803_2260_299

8. sedoheptulose-7-phosphate:D-glyceraldehyde-3-phosphate glycolaldehydetransferase (rxn15630_c0), EC 2.2.1.1
   Aminofructose 6-phosphate + alpha-D-Ribose 5-phosphate <=> Sedoheptulose7-phosphate + Iminoerythrose 4-phosphate  (cytosol)
   Genes: k141_7803_2260_299

9. D-Sedoheptulose-7-phosphate:thiamin diphosphate glycolaldehydetransferase (rxn15640_c0), EC 2.2.1.1
   Sedoheptulose7-phosphate + TPP <=> 2-(1,2-Dihydroxyethyl)-TPP + alpha-D-Ribose 5-phosphate  (cytosol)
   Genes: k141_7803_2260_299